AGORA2 Salmonella enterica subsp enterica serovar Agona str 11 A 05: genome-scale metabolic model of Salmonella enterica subsp enterica serovar Agona str 11 A 05 (version 2.01)
AGORA2 reconstructs the metabolism of human-associated microbes: drafts from KBase/ModelSEED refined with the DEMETER pipeline (Heinken et al. 2023, PMID 36658342).

The model has 2345 reactions, 2128 metabolites and 1427 genes. Metabolites by compartment: cytosol 1712, extracellular space 208, periplasm 208.

Subsystems (reactions, genes):
- Transport, periplasmatic: 435, 0
- Exchange/demand reaction: 224, 110
- Glycerophospholipid metabolism: 206, 68
- Fatty acid synthesis: 131, 11
- Nucleotide interconversion: 84, 68
- Xenobiotics metabolism: 45, 41
- Arginine and proline metabolism: 44, 67
- Cell wall biosynthesis: 38, 40
- Glycolysis/gluconeogenesis: 36, 63
- Vitamin B12 metabolism: 36, 30
- Valine, leucine, and isoleucine metabolism: 35, 38
- Pyruvate metabolism: 33, 64
- Reactions with no subsystem: 32, 22
- Pentose phosphate pathway: 30, 54
- Lipopolysaccharide biosynthesis: 30, 30
- Methionine and cysteine metabolism: 29, 37
- Fructose and mannose metabolism: 29, 59
- Pentose and glucuronate interconversions: 28, 52
- Folate metabolism: 28, 29
- Starch and sucrose metabolism: 24, 27
- Ubiquinone and other terpenoid-quinone biosynthesis: 23, 17
- Citric acid cycle: 23, 40
- Pyrimidine synthesis: 23, 21
- Lysine metabolism: 22, 24
- Flavonoid, isoflavonoid, and polyphenol metabolism: 22, 21
- Fatty acid oxidation: 21, 19
- Tyrosine metabolism: 20, 30
- Aminosugar metabolism: 20, 29
- Glycine, serine, alanine, and threonine metabolism: 20, 35
- NAD metabolism: 20, 30
- Biotin metabolism: 19, 13
- Histidine metabolism: 19, 27
- Terpenoid backbone biosynthesis: 19, 18
- Phenylalanine metabolism: 19, 29
- Miscellaneous: 18, 30
- Peptide metabolism: 18, 9
- Purine catabolism: 17, 23
- Propanoate metabolism: 16, 35
- Pyrimidine catabolism: 16, 21
- Inositol phosphate metabolism: 16, 19
- Tryptophan metabolism: 16, 26
- Vitamin B6 metabolism: 15, 22
- Vitamin B2 metabolism: 15, 18
- Thiamine metabolism: 15, 23
- CoA synthesis: 13, 12
- Glyoxylate and dicarboxylate metabolism: 13, 37
- Glutathione metabolism: 13, 24
- Purine synthesis: 13, 13
- Glutamate metabolism: 12, 18
- Sulfur metabolism: 12, 20
- Alanine and aspartate metabolism: 12, 18
- Drug metabolism: 11, 2
- Sphingolipid metabolism: 10, 7
- Galactose metabolism: 10, 21
- Ascorbate and aldarate metabolism: 9, 16
- Butanoate metabolism: 9, 10
- Aminobenzoate degradation: 9, 11
- Heme synthesis: 9, 12
- Beta-alanine metabolism: 8, 18
- Urea cycle: 8, 20
- N-glycan degradation: 8, 9
- Others: 7, 10
- Plant polysaccharide degradation: 6, 4
- Nucleotide sugar metabolism: 6, 14
- Unassigned: 6, 14
- Methane metabolism: 5, 6
- Cholesterol metabolism: 5, 6
- O-glycan degradation: 5, 4
- Nucleotide salvage pathway: 4, 6
- Phenylpropanoid biosynthesis: 4, 2
- Steroid metabolism: 4, 6
- Squalene and cholesterol synthesis: 4, 7
- Geraniol degradation: 4, 9
- Nitrogen metabolism: 4, 4
- Vitamin A metabolism: 4, 8
- Zeatin biosynthesis: 3, 3
- Fluorobenzoate degradation: 3, 1
- Tetrahydrobiopterin metabolism: 3, 2
- Primary amine metabolism: 3, 3
- Bile acid metabolism: 3, 2
- Fatty acid biosynthesis: 3, 2
- Taurine and hypotaurine metabolism: 3, 7
- Selenoamino acid metabolism: 3, 4
- ROS detoxification: 3, 9
- Toluene degradation: 2, 3
- Atrazine degradation: 2, 2
- Benzoate degradation: 2, 3
- Oxidative phosphorylation: 2, 4
- Biosynthesis of siderophore group nonribosomal peptides: 2, 3
- Nicotine degradation: 2, 3
- tRNA Charging: 2, 3
- Xylene degradation: 2, 2
- Histone phosphorylation: 2, 5
- Limonene and pinene degradation: 2, 3
- Naphthalene degradation: 2, 2
- CoA catabolism: 2, 3
- Isoquinoline alkaloid biosynthesis: 2, 2
- Carbon fixation pathways in prokaryotes: 1, 4
- alpha-Linolenic acid metabolism: 1, 1
- Glycine, serine and threonine metabolism: 1, 1
- Phosphonate and phosphinate metabolism: 1, 1
- Transport, extracellular: 1, 0
- C5-branched dibasic acid metabolism: 1, 2
- Inorganic ion metabolism: 1, 1
- Arachidonic acid metabolism: 1, 2
- D-Arginine and D-ornithine metabolism: 1, 2
- Oxalate metabolism: 1, 2
- Cyanoamino acid metabolism: 1, 3
- Aminophosphonate metabolism: 1, 2
- Lipoate metabolism: 1, 2
- Phosphatidylinositol phosphate metabolism: 1, 1
- Carbon fixation in photosynthetic organisms: 1, 1
- Bile acid synthesis: 1, 5